742743.3 (emmamglass/ProbioticsAndWomensHealth): Sulfur metabolism
Organism: Dialister succinatiphilus YIT 11850
5 reactions and 6 genes.
The model file names no subsystems; reactions are grouped by the subsystem or pathway that their identifiers have in BiGG, VMH, KEGG or MetaCyc, so a group may be only a fragment of its pathway.
Identifiers like pam:PANA_1376 are KEGG genes, often of other species, which seem to stand in for this genome's matching genes.

1. alkanesulfonate, reduced-FMN:oxygen oxidoreductase, EC 1.14.14.5
   Alkanesulfonate + O2 + FMNH2 ⇌ H2O + FMN + Sulfite + RCHO  (cytosol)
   Genes: pam:PANA_1376

2. thiosulfate:cyanide sulfurtranserase, EC 2.8.1.1
   HCN + H2S2O3 ⇌ Thiocyanate + H+ + Sulfite  (cytosol)
   Genes: ipo:Ilyop_2771

3. 3'-Phospho-5'-Adenylyl Sulfate 3'-Phosphohydrolase, EC 3.1.3.7
   H2O + 3-phosphoadenylylsulfate → Phosphate + APS  (cytosol)
   Genes: dho:Dia5BBH33_02980 or cthm:CFE_1540 or cbk:CLL_A1275

4. Amp,Sulfite:Acceptor Oxidoreductase (Adenosine-5'-Phosphosulfate-Forming), EC 1.8.99.2
   FADH2 + APS → Sulfite + FAD + AMP + H+  (cytosol)
   Genes: csc:Csac_1641

5. L-Homocysteine Hydrogen-Sulfide-Lyase (Deaminating; 2-Oxobutanoate-Forming), EC 4.4.1.2
   H2O + Homocysteine → NH3 + H+ + 2-Oxobutyrate + H2S  (cytosol)

Genes: csc:Csac_1641, pam:PANA_1376, dho:Dia5BBH33_02980, cthm:CFE_1540, cbk:CLL_A1275, ipo:Ilyop_2771